Glycine, serine and threonine metabolism in Mediterraneibacter glycyrrhizinilyticus
Subsystem of 342942.7 (emmamglass/ProbioticsAndWomensHealth), a genome-scale metabolic model of Mediterraneibacter glycyrrhizinilyticus. It holds 24 reactions and 27 genes.
The model file names no subsystems; reactions are grouped by the subsystem or pathway that their identifiers have in BiGG, VMH, KEGG or MetaCyc, so a group may be only a fragment of its pathway.
The model names genes by KEGG entries, such as ctc:CTC_02435. These are probably homologs, not this organism's own genes.

reaction | equation | compartment | EC | gene rule | PMID
rxn31075_c: SARCOX-RXN | Sarcosine + H2O + O2 → H2O2 + Glycine + Formaldehyde | cytosol | 1.5.3.1 | ctc:CTC_02435 | -
rxn38130_c: 5,10-Methylenetetrahydrofolate:glycine hydroxymethyltransferase | L-Serine + Tetrahydrofolate ⇌ 5-10-Methylenetetrahydrofolate + H2O + Glycine | cytosol | 2.1.2.1 | rto:RTO_17970 or fnc:HMPREF0946_01282 | -
rxn38981_c: Rxn0-5234.M.Chlamyexp.L-Allo-Threonine | L-Allothreonine ⇌ Glycine + Acetaldehyde | cytosol | 4.1.2.48, 4.1.2.49, 4.1.2.5 | rto:RTO_26860 | -
rxn35214_c: Threonine Aldolase | L-Threonine ⇌ Glycine + Acetaldehyde | cytosol | 4.1.2.5 | rto:RTO_26860 | -
rxn35211_c: Acetyl-Coa:Glycine C-Acetyltransferase | Acetyl-CoA + Glycine ⇌ CoA + L-2-Amino-acetoacetate | cytosol | 2.3.1.29 | ruk:A4V00_02600 | -
rxn33043_c: L-Threonine:NAD+ oxidoreductase | NAD + L-Threonine ⇌ L-2-Amino-acetoacetate + NADH + H+ | cytosol | 1.1.1.103 | dor:Desor_3077 | -
rxn30983_c: L-O-Phosphoserine phosphohydrolase | phosphoserine + H2O → Phosphate + L-Serine | cytosol | 3.1.3.3 | vdn:NCTC11831_01035 or pcat:Pcatena_05720 | -
rxn32961_c: L-Serine Ammonia-Lyase | L-Serine → Pyruvate + NH3 | cytosol | 4.2.1.13, 4.3.1.17, 4.3.1.19 | csci:HDCHBGLK_02920 or bhan:CGC63_09065 or bpro:PMF13cell1_04627 | -
rxn33994_c: Tryptophan Synthase | L-Serine + Indoleglycerol phosphate ⇌ H2O + L-Tryptophan + Glyceraldehyde3-phosphate | cytosol | 4.2.1.20 | rix:RO1_08030 or era:ERE_11680 or rgn:RGna_10065 | -
rxn05909_c: L-Serine Hydro-Lyase (Adding Hydrogen Sulfide, L-Cysteine-Forming) | L-Serine + H+ + H2S ⇌ H2O + L-Cysteine | cytosol | 4.2.1.22 | age:AA314_07914 | -
rxn30635_c: CYSTATHIONINE-BETA-SYNTHASE-RXN | L-Serine + Homocysteine ⇌ H2O + (2R)-2-azaniumyl-4-{[(2R)-2-azaniumyl-2-carboxylatoethyl]sulfanyl}butanoate | cytosol | 4.2.1.22 | age:AA314_07914 | -
rxn30633_c: CYSTAGLY-RXN | H2O + (2R)-2-azaniumyl-4-{[(2R)-2-azaniumyl-2-carboxylatoethyl]sulfanyl}butanoate → NH3 + L-Cysteine + 2-Oxobutyrate | cytosol | - | - | -
rxn16641_c: R09800 | Ectoine + H2O ⇌ (2S)-2-acetamido-4-aminobutanoate | cytosol | 3.5.4.44 | hadh:FRZ61_08310 | -
rxn16642_c: N2-acetyl-L-2,4-diaminobutanoate amidohydrolase | H2O + (2S)-2-acetamido-4-aminobutanoate ⇌ L-2,4-Diaminobutyrate + Acetate | cytosol | 3.5.1.-, 3.5.1.125 | daa:AKL17_0185 | -
rxn31801_c: Phosphoglycerate Dehydrogenase | 3-Phosphoglycerate + NAD ⇌ 3-Phosphonooxypyruvate + NADH + H+ | cytosol | 1.1.1.95 | rgn:RGna_01430 | -
rxn20630_c: 3Php Transaminase | 2-Oxoglutarate + phosphoserine ⇌ L-Glutamate + 3-Phosphonooxypyruvate | cytosol | 2.6.1.52 | rgn:RGna_01425 | -
rxn27933_c: Homoserine Dehydrogenase | L-Homoserine + NAD ⇌ L-Aspartate4-semialdehyde + NADH + H+ | cytosol | 1.1.1.3 | rgn:RGna_05865 or rgn:RGna_17330 | -
rxn27932_c: Homoserine Dehydrogenase | NADP + L-Homoserine ⇌ NADPH + H+ + L-Aspartate4-semialdehyde | cytosol | 1.1.1.3 | rgn:RGna_05865 or rgn:RGna_17330 | -
rxn33374_c: Aspartate-Semialdehyde Dehydrogenase | NADPH + H+ + 4-Phospho-L-aspartate ⇌ NADP + Phosphate + L-Aspartate4-semialdehyde | cytosol | 1.2.1.11 | rgn:RGna_05710 or kci:CKCE_0405 | -
rxn27724_c: Aspartate Kinase | ATP + L-Aspartate ⇌ 4-Phospho-L-aspartate + ADP | cytosol | 2.7.2.4 | rgn:RGna_03180 or rgn:RGna_17340 | -
rxn27943_c: D-Glycerate Dehydrogenase | NAD + Glycerate ⇌ NADH + H+ + Hydroxypyruvate | cytosol | 1.1.1.26, 1.1.1.29, 1.1.1.81 | ehl:EHLA_3247 | -
rxn01300_c: ATP:L-homoserine O-phosphotransferase | ATP + L-Homoserine → ADP + H+ + O-Phospho-L-homoserine | cytosol | 2.7.1.39 | - | -
rxn31088_c: O-Phospho-L-homoserine phospho-lyase (adding water) | O-Phospho-L-homoserine + H2O → Phosphate + L-Threonine | cytosol | 4.2.3.1, 4.2.99.2 | rto:RTO_03780 | -
rxn30143_c: L-serine dehydratase | L-Threonine → 2-Oxobutyrate + NH3 | cytosol | 4.3.1.19 | csci:HDCHBGLK_02920 | -